Lipopolysaccharide Biosynthesis / Recycling in an organism or community that the file does not name
Subsystem of iECW_1372 (Elkiscoming/network-science), a genome-scale metabolic model of an organism or community that the file does not name. It holds 56 reactions and 43 genes.

reaction | equation | compartment | EC | gene rule | PMID
Core oligosaccharide lipid A transport via ABC system (periplasm) | H2O [cytosol] + ATP [cytosol] + Core oligosaccharide lipid A [cytosol] => Core oligosaccharide lipid A [periplasm] + H+ [cytosol] + ADP [cytosol] + Phosphate [cytosol] | several | - | msbA [ECW_m1024] | -
Lipid A core kinase (periplasm) | Core oligosaccharide lipid A + Undecaprenyl diphosphate => Undecaprenyl phosphate + Core oligosaccharide lipid A diphosphate | periplasm | - | lpxT [ECW_m2376] | -
Core oligosaccharide lipid A diphosphate transport via ABC system (periplasm to extracellular) | H2O [cytosol] + Core oligosaccharide lipid A diphosphate [periplasm] + ATP [cytosol] => Core oligosaccharide lipid A diphosphate [extracellular space] + H+ [cytosol] + ADP [cytosol] + Phosphate [cytosol] | several | - | lptA [ECW_m3472] and lptB [ECW_m3473] and lptC [ECW_m3471] and lptF [ECW_m4621] and lptG [ECW_m4622] | -
Undecaprenyl phosphate transport (cytoplasm to periplasm) | Undecaprenyl phosphate [periplasm] => Undecaprenyl phosphate [cytosol] | several | - | - | -
Undecaprenyl phosphate-L-Ara4FN transferase | Uridine 5''-diphospho-{beta}-4-deoxy-4-formamido-L-arabinose + Undecaprenyl phosphate => UDP + Undecaprenyl phosphate-4-amino-4-formyl-L-arabinose | cytosol | - | arnC [ECW_m2445] | -
Undecaprenyl phosphate-L-Ara4FN formylase | H2O + Undecaprenyl phosphate-4-amino-4-formyl-L-arabinose => Formate + Undecaprenyl phosphate-4-amino-4-deoxy-L-arabinose | cytosol | - | arnD [ECW_m2447] | -
Transport (cytoplasm to periplasm) | Undecaprenyl phosphate-4-amino-4-deoxy-L-arabinose [cytosol] => Undecaprenyl phosphate-4-amino-4-deoxy-L-arabinose [periplasm] | several | - | arnE [ECW_m2449] and arnF [ECW_m2450] | -
4-amino-4-deoxy-L-arabinotransferase (LPS lipid A modification, periplasmic face of membrane)) | Undecaprenyl phosphate-4-amino-4-deoxy-L-arabinose + Core oligosaccharide lipid A => 4-Amino-4-deoxy-L-arabinose modified core oligosaccharide lipid A + Undecaprenyl phosphate | periplasm | - | arnT [ECW_m2448] | -
Arabinose modified core oligosaccharide lipid A transport via ABC system (periplasm to extracellular) | H2O [cytosol] + 4-Amino-4-deoxy-L-arabinose modified core oligosaccharide lipid A [periplasm] + ATP [cytosol] => ADP [cytosol] + H+ [cytosol] + 4-Amino-4-deoxy-L-arabinose modified core oligosaccharide lipid A [extracellular space] + Phosphate [cytosol] | several | - | lptA [ECW_m3472] and lptB [ECW_m3473] and lptC [ECW_m3471] and lptF [ECW_m4621] and lptG [ECW_m4622] | -
Core oligosaccharide lipid A transport via ABC system (periplasm to extracellular) | H2O [cytosol] + ATP [cytosol] + Core oligosaccharide lipid A [periplasm] => H+ [cytosol] + ADP [cytosol] + Phosphate [cytosol] + Core oligosaccharide lipid A [extracellular space] | several | - | lptA [ECW_m3472] and lptB [ECW_m3473] and lptC [ECW_m3471] and lptF [ECW_m4621] and lptG [ECW_m4622] | -
Core oligosaccharide lipid A:hexadecanoate transferase (n-C16:0) (extracellular membrane) | Hexadecanoate (n-C16:0) + H+ + Core oligosaccharide lipid A => H2O + Hepta-acylated core oligosaccharide lipid A (E. coli) | extracellular space | - | pagP [ECW_m0677] | -
Enterobacterial common antigen (x4) core oligosaccharide lipid A transport via ABC system (periplasm to extracellular) | H2O [cytosol] + ATP [cytosol] + (enterobacterial common antigen)x4 core oligosaccharide lipid A [periplasm] => (enterobacterial common antigen)x4 core oligosaccharide lipid A [extracellular space] + H+ [cytosol] + ADP [cytosol] + Phosphate [cytosol] | several | - | lptA [ECW_m3472] and lptB [ECW_m3473] and lptC [ECW_m3471] and lptF [ECW_m4621] and lptG [ECW_m4622] | -
Enterobacterial common antigen transferase (flippase, cytoplasm to periplasm) | Undecaprenyl-diphospho N-acetylglucosamine-N-acetylmannosaminuronate-N-acetamido-4,6-dideoxy-D-galactose [cytosol] => Undecaprenyl-diphospho N-acetylglucosamine-N-acetylmannosaminuronate-N-acetamido-4,6-dideoxy-D-galactose [periplasm] | several | - | wzxE [ECW_m4090] | -
Enterobacterial common antigen polymerase (periplasm) | 2 Undecaprenyl-diphospho N-acetylglucosamine-N-acetylmannosaminuronate-N-acetamido-4,6-dideoxy-D-galactose => (enterobacterial common antigen)x2 undecaprenyl-diphosphate + Undecaprenyl diphosphate + H+ | periplasm | - | wzyE [ECW_m4092] and wzzE [ECW_m4083] | -
Enterobacterial common antigen polymerase (periplasm) | (enterobacterial common antigen)x2 undecaprenyl-diphosphate + Undecaprenyl-diphospho N-acetylglucosamine-N-acetylmannosaminuronate-N-acetamido-4,6-dideoxy-D-galactose => (enterobacterial common antigen)x3 undecaprenyl-diphosphate + Undecaprenyl diphosphate + H+ | periplasm | - | wzyE [ECW_m4092] and wzzE [ECW_m4083] | -
Enterobacterial common antigen polymerase (periplasm) | Undecaprenyl-diphospho N-acetylglucosamine-N-acetylmannosaminuronate-N-acetamido-4,6-dideoxy-D-galactose + (enterobacterial common antigen)x3 undecaprenyl-diphosphate => Undecaprenyl diphosphate + (enterobacterial common antigen)x4 undecaprenyl-diphosphate + H+ | periplasm | - | wzyE [ECW_m4092] and wzzE [ECW_m4083] | -
Glucosyltransferase I (LPS core synthesis) | Inner core oligosaccharide lipid A (E coli) + UDPglucose => UDP + H+ + Glucosyl-inner core oligosaccharide lipid A | cytosol | - | waaG [ECW_m3907] | -
KDO(2)-lipid IV A transport via ABC system (periplasm to extracellular) | H2O [cytosol] + ATP [cytosol] + KDO(2)-lipid IV(A) [periplasm] => H+ [cytosol] + ADP [cytosol] + Phosphate [cytosol] + KDO(2)-lipid IV(A) [extracellular space] | several | - | lptA [ECW_m3472] and lptB [ECW_m3473] and lptC [ECW_m3471] and lptF [ECW_m4621] and lptG [ECW_m4622] | -
3-deoxy -D-manno-octulosonic -acid 8-phosphate synthase | Phosphoenolpyruvate + H2O + D-Arabinose 5-phosphate => 3-Deoxy-D-manno-octulosonate 8-phosphate + Phosphate | cytosol | 2.5.1.55 | kdsA [ECW_m1301] | -
3-deoxy-manno-octulosonate-8-phosphatase | 3-Deoxy-D-manno-octulosonate 8-phosphate + H2O => 3-Deoxy-D-manno-2-octulosonate + Phosphate | cytosol | 3.1.3.45 | kdsC [ECW_m3470] | -
3-deoxy-manno-octulosonate cytidylyltransferase | CTP + 3-Deoxy-D-manno-2-octulosonate => CMP-3-deoxy-D-manno-octulosonate + Diphosphate | cytosol | 2.7.7.38 | kdsB [ECW_m1028] | -
3-deoxy-D-manno-octulosonic acid transferase | CMP-3-deoxy-D-manno-octulosonate + 2,3,2'3'-Tetrakis(beta-hydroxymyristoyl)-D-glucosaminyl-1,6-beta-D-glucosamine 1,4'-bisphosphate => KDO-lipid IV(A) + CMP + H+ | cytosol | 2.4.99.12 | waaA [ECW_m3909] | -
3-deoxy-D-manno-octulosonic acid transferase | CMP-3-deoxy-D-manno-octulosonate + KDO-lipid IV(A) => KDO(2)-lipid IV(A) + CMP + H+ | cytosol | 2.4.99.13 | waaA [ECW_m3909] | -
Endotoxin Synthesis (lauroyl transferase) | KDO(2)-lipid IV(A) + Dodecanoyl-ACP (n-C12:0ACP) => KDO(2)-lipid IV(A) with laurate + Acyl carrier protein | cytosol | 2.3.1.241 | lpxL [ECW_m1161] | -
UDP-N-acetylglucosamine acyltransferase | UDP-N-acetyl-D-glucosamine + (R)-3-Hydroxytetradecanoyl-[acyl-carrier protein] <=> UDP-3-O-(3-hydroxytetradecanoyl)-N-acetylglucosamine + Acyl carrier protein | cytosol | 2.3.1.129 | acpP [ECW_m1202] and lpxA [ECW_m0177] | -
UDP-3-O-acetylglucosamine deacetylase | UDP-3-O-(3-hydroxytetradecanoyl)-N-acetylglucosamine + H2O => UDP-3-O-(3-hydroxytetradecanoyl)-D-glucosamine + Acetate | cytosol | 3.5.1.108 | lpxC [ECW_m0095] | -
UDP-3-O-(3-hydroxymyristoyl)glucosamine acyltransferase | UDP-3-O-(3-hydroxytetradecanoyl)-D-glucosamine + (R)-3-Hydroxytetradecanoyl-[acyl-carrier protein] => H+ + Acyl carrier protein + UDP-2,3-bis(3-hydroxytetradecanoyl)glucosamine | cytosol | 2.3.1.191 | lpxD [ECW_m0175] | -
Lipid A disaccaride synthase | UDP-2,3-bis(3-hydroxytetradecanoyl)glucosamine + 2,3-Bis(3-hydroxytetradecanoyl)-beta-D-glucosaminyl 1-phosphate => UDP + H+ + Lipid A Disaccharide | cytosol | 2.4.1.182 | lpxB [ECW_m0178] | -
Tetraacyldisaccharide 4'kinase | ATP + Lipid A Disaccharide => ADP + H+ + 2,3,2'3'-Tetrakis(beta-hydroxymyristoyl)-D-glucosaminyl-1,6-beta-D-glucosamine 1,4'-bisphosphate | cytosol | 2.7.1.130 | lpxK [ECW_m1025] | -
UDP-sugar hydrolase | UDP-2,3-bis(3-hydroxytetradecanoyl)glucosamine + H2O => 2 H+ + 2,3-Bis(3-hydroxytetradecanoyl)-beta-D-glucosaminyl 1-phosphate + UMP | cytosol | 3.6.1.54 | lpxH [ECW_m0595] | -
Endotoxin Synthesis (myristoyl transferase) | KDO(2)-lipid IV(A) with laurate + Myristoyl-ACP (n-C14:0ACP) => Acyl carrier protein + KDO(2)-lipid (A) | cytosol | 2.3.1.243 | lpxM [ECW_m2030] | -
Heptosyltransferase I (LPS core synthesis) | KDO(2)-lipid (A) + ADP-L-glycero-D-manno-heptose => ADP + Heptosyl-kdo2-lipidA + H+ | cytosol | 2.4 | waaC [ECW_m3899] | -
Heptosyltransferase II (LPS core synthesis) | ADP-L-glycero-D-manno-heptose + Heptosyl-kdo2-lipidA => ADP + Heptosyl-heptosyl-kdo2-lipidA + H+ | cytosol | 2 | waaF [ECW_m3898] | -
LPS heptose kinase I (LPS core synthesis) | Heptosyl-heptosyl-kdo2-lipidA + ATP => Phospho-heptosyl-heptosyl-kdo2-lipidA + H+ + ADP | cytosol | - | waaP [ECW_m3906] | -
Heptosyltransferase III (LPS core synthesis) | Phospho-heptosyl-heptosyl-kdo2-lipidA + ADP-L-glycero-D-manno-heptose => Heptosyl-phospho-heptosyl-heptosyl-kdo2-lipidA + H+ + ADP | cytosol | - | waaQ [ECW_m3908] | -
Lipid A transport via ABC system (periplasm) | H2O [cytosol] + ATP [cytosol] + KDO(2)-lipid (A) [cytosol] => KDO(2)-lipid (A) [periplasm] + H+ [cytosol] + ADP [cytosol] + Phosphate [cytosol] | several | - | msbA [ECW_m1024] | -
Lipid A transport via ABC system (periplasm to extracellular) | H2O [cytosol] + ATP [cytosol] + KDO(2)-lipid (A) [periplasm] => H+ [cytosol] + ADP [cytosol] + KDO(2)-lipid (A) [extracellular space] + Phosphate [cytosol] | several | - | lptA [ECW_m3472] and lptB [ECW_m3473] and lptC [ECW_m3471] and lptF [ECW_m4621] and lptG [ECW_m4622] | -
Lipid A:hexadecanoate transferase (n-C16:0) (extracellular membrane) | KDO(2)-lipid (A) + Hexadecanoate (n-C16:0) + H+ => H2O + Hepta-acylated KDO(2)-lipid (A) | extracellular space | - | pagP [ECW_m0677] | -
Phosphoethanolamine transferase (c-C16:1) | Phosphatidylethanolamine (dihexadec-9enoyl, n-C16:1) + KDO(2)-lipid (A) => Phosphoethanolamine KDO(2)-lipid (A) + 1,2-Diacyl-sn-glycerol (dihexadec-9-enoyl, n-C16:1) | periplasm | - | eptB [ECW_m3813] | -
Phosphoethanolamine lipid A transport via ABC system (periplasm to extracellular) | H2O [cytosol] + ATP [cytosol] + Phosphoethanolamine KDO(2)-lipid (A) [periplasm] => Phosphoethanolamine KDO(2)-lipid (A) [extracellular space] + H+ [cytosol] + ADP [cytosol] + Phosphate [cytosol] | several | - | lptA [ECW_m3472] and lptB [ECW_m3473] and lptC [ECW_m3471] and lptF [ECW_m4621] and lptG [ECW_m4622] | -
Phosphoethanolamine transferase (c-C16:1) | Phosphatidylethanolamine (dioctadec-11-enoyl, n-C18:1) + KDO(2)-lipid (A) => Phosphoethanolamine KDO(2)-lipid (A) + 1,2-Diacyl-sn-glycerol (dioctadec-11-enoyl, n-C18:1) | periplasm | - | eptB [ECW_m3813] | -
Endotoxin Synthesis (palmitoleoyl ACP) | KDO(2)-lipid IV(A) + Cis-hexadec-9-enoyl-[acyl-carrier protein] (n-C16:1) => Acyl carrier protein + KDO(2)-lipid IV(A) with palmitoleoyl | cytosol | - | lpxP [ECW_m2611] | -
Endotoxin Synthesis (myristoyl transferase) | KDO(2)-lipid IV(A) with palmitoleoyl + Myristoyl-ACP (n-C14:0ACP) => Acyl carrier protein + Cold adapted KDO(2)-lipid (A) | cytosol | - | lpxM [ECW_m2030] | -
Lipid (cold) A transport via ABC system (periplasm) | H2O [cytosol] + Cold adapted KDO(2)-lipid (A) [cytosol] + ATP [cytosol] => H+ [cytosol] + ADP [cytosol] + Cold adapted KDO(2)-lipid (A) [periplasm] + Phosphate [cytosol] | several | - | msbA [ECW_m1024] | -
Cold lipid A transport via ABC system (periplasm to extracellular) | H2O [cytosol] + ATP [cytosol] + Cold adapted KDO(2)-lipid (A) [periplasm] => Cold adapted KDO(2)-lipid (A) [extracellular space] + H+ [cytosol] + ADP [cytosol] + Phosphate [cytosol] | several | - | lptA [ECW_m3472] and lptB [ECW_m3473] and lptC [ECW_m3471] and lptF [ECW_m4621] and lptG [ECW_m4622] | -
O16 antigen (x4) core oligosaccharide lipid A transport via ABC system (periplasm to extracellular) | H2O [cytosol] + ATP [cytosol] + (O16 antigen)x4 core oligosaccharide lipid A [periplasm] => (O16 antigen)x4 core oligosaccharide lipid A [extracellular space] + H+ [cytosol] + ADP [cytosol] + Phosphate [cytosol] | several | - | lptA [ECW_m3472] and lptB [ECW_m3473] and lptC [ECW_m3471] and lptF [ECW_m4621] and lptG [ECW_m4622] | -
Rhamanosyl-N-acetylglucosamyl-undecaprenyl diphosphate O-acetyltransferase (LPS O16 antigen biosynthesis) | Acetyl-CoA + Rhamanosyl-N-acetylglucosamyl-undecaprenyl diphosphate => O-acetyl-rhamanosyl-N-acetylglucosamyl-undecaprenyl diphosphate + CoA | cytosol | - | None [wbbJ] | -
Glucosyltransferase II (LPS O16 antigen biosynthesis) | Galactofuranosyl-glucosyl-O-acetyl-rhamanosyl-N-acetylglucosamyl-undecaprenyl diphosphate + UDPglucose => UDP + H+ + O16 antigen undecaprenyl diphosphate | cytosol | - | - | -
Sedoheptulose 7-phosphate isomerase | Sedoheptulose 7-phosphate => D-Glycero-D-manno-heptose 7-phosphate | cytosol | 5.3.1.28 | lpcA [ECW_m0242] | -
D-glycero-D-manno-heptose 7-phosphate kinase | D-Glycero-D-manno-heptose 7-phosphate + ATP => D-Glycero-D-manno-heptose 1,7-bisphosphate + H+ + ADP | cytosol | - | rfaE [ECW_m3319] | -
D-glycero-D-manno-heptose 1,7-bisphosphate phosphatase | H2O + D-Glycero-D-manno-heptose 1,7-bisphosphate => D-Glycero-D-manno-heptose 1-phosphate + Phosphate | cytosol | - | gmhB [ECW_m0197] | -
D-glycero-D-manno-hepose 1-phosphate adenyltransferase | D-Glycero-D-manno-heptose 1-phosphate + H+ + ATP => Diphosphate + ADP-D-glycero-D-manno-heptose | cytosol | 2.7.7.70 | rfaE [ECW_m3319] | -
ADP-D-glycero-D-manno-heptose epimerase | ADP-D-glycero-D-manno-heptose => ADP-L-glycero-D-manno-heptose | cytosol | 5.1.3.20 | gmhD [ECW_m3897] | -
UDP-glucuronate C-4'' decarboxylase | UDP-D-glucuronate + NAD+ => CO2 + UDP-4-keto-pyranose + NADH | cytosol | 1.1.1.305 | arnA [ECW_m2446] | -
UDP-4''-ketopentose:UDP-4-amino-4-deoxy-L-arabinose aminotransferase | L-Glutamate + UDP-4-keto-pyranose <=> 2-Oxoglutarate + Uridine 5''-diphospho-{beta}-4-deoxy-4-amino-L-arabinose | cytosol | 2.6.1.87 | arnB [ECW_m2444] | -
UDP-L-Ara4N formyltransferase | 10-Formyltetrahydrofolate + Uridine 5''-diphospho-{beta}-4-deoxy-4-amino-L-arabinose => Uridine 5''-diphospho-{beta}-4-deoxy-4-formamido-L-arabinose + 5,6,7,8-Tetrahydrofolate + H+ | cytosol | 2.1.2.13 | arnA [ECW_m2446] | -